Glycerophospholipid metabolism in Escherichia coli MS 45 1 (part 2 of 2)
Subsystem of AGORA2 Escherichia coli MS 45 1, a genome-scale metabolic model of Escherichia coli MS 45 1, version 2.01. It holds 204 reactions and 73 genes.

reaction | equation | compartment | EC | gene rule | PMID
anteisoheptadecanoyl-CDPdiacylglycerol-serine O-phosphatidyltransferase | CDP-1,2-dianteisoheptadecanoylglycerol (14-methyl-hexadecanoyl, anteiso-C17) + L-serine -> CMP + H+ + Phosphatidylserine (14-methyl-hexadecanoyl, anteiso-C17) | cytosol | 2.7.8.8 | HMPREF9531_RS11865 | -
anteisoheptadecanoyl-phosphatidylserine decarboxylase | H+ + Phosphatidylserine (14-methyl-hexadecanoyl, anteiso-C17) -> CO2 + Phosphatidylethanolamine (14-methyl-hexadecanoyl, anteiso-C17) | cytosol | 4.1.1.65 | HMPREF9531_RS19070 | -
isotetradecanoyl-glycerol-3-phosphate O-acyltransferase | Glycerol 3-phosphate + H+ + fa1coa,Iso-C14:0 CoA Isotetradecanoyl-CoA -> 1-isotetradecanoyl-sn-glycerol 3-phosphate (12-methyl-tridecanoyl, iso-C14) + CoA | cytosol | 2.3.1.15 | (HMPREF9531_RS03025 or WP_001272796.1) or (HMPREF9531_RS20945 and HMPREF9531_RS19670) | -
isotetradecanoyl-1-acylglycerol-3-phosphate O-acyltransferase | 1-isotetradecanoyl-sn-glycerol 3-phosphate (12-methyl-tridecanoyl, iso-C14) + fa1coa,Iso-C14:0 CoA Isotetradecanoyl-CoA -> CoA + H+ + 1,2-diisotetradecanoyl-sn-glycerol 3-phosphate (12-methyl-tridecanoyl, iso-C14) | cytosol | 2.3.1.51 | WP_000965712.1 or WP_001443202.1 or HMPREF9531_RS20690 | -
isotetradecanoyl-phosphatidate cytidylyltransferase | CTP + H+ + 1,2-diisotetradecanoyl-sn-glycerol 3-phosphate (12-methyl-tridecanoyl, iso-C14) -> CDP-1,2-diisotetradecanoylglycerol (12-methyl-tridecanoyl, iso-C14) + Diphosphate | cytosol | 2.7.7.41 | HMPREF9531_RS01965 or WP_000922440.1 or HMPREF9531_RS17680 | -
isotetradecanoyl-CDPdiacylglycerolsn-glycerol-3-phosphate 3-phosphatidyltransferase | CDP-1,2-diisotetradecanoylglycerol (12-methyl-tridecanoyl, iso-C14) + Glycerol 3-phosphate -> CMP + H+ + Phosphatidylglycerophosphate (12-methyltridecanoyl, iso-C14) | cytosol | 2.7.8.5 | HMPREF9531_RS17685 or WP_001160187.1 or HMPREF9531_RS01470 | -
isotetradecanoyl-Phosphatidylglycerophosphate phosphohydrolase | H2O + Phosphatidylglycerophosphate (12-methyltridecanoyl, iso-C14) -> Phosphatidylglycerol (12-methyltridecanoyl, iso-C14) + phosphate | cytosol | 3.1.3.27 | (HMPREF9531_RS06515 or WP_000154049.1) or (WP_001256548.1 or HMPREF9531_RS22135) | -
isotetradecanoyl-CDPdiacylglycerol-serine O-phosphatidyltransferase | CDP-1,2-diisotetradecanoylglycerol (12-methyl-tridecanoyl, iso-C14) + L-serine -> CMP + H+ + Phosphatidylserine (12-methyl-tridecanoyl, iso-C14) | cytosol | 2.7.8.8 | HMPREF9531_RS11865 | -
isotetradecanoyl-phosphatidylserine decarboxylase | H+ + Phosphatidylserine (12-methyl-tridecanoyl, iso-C14) -> CO2 + Phosphatidylethanolamine (12-methyl-tridecanoyl, iso-C14) | cytosol | 4.1.1.65 | HMPREF9531_RS19070 | -
isopentadecanoyl-glycerol-3-phosphate O-acyltransferase | Glycerol 3-phosphate + H+ + fa3coa,Iso-C15:0 CoA Isopentadecanoyl-CoA -> 1-isopentadecanoyl-sn-glycerol 3-phosphate (13-methyl-tetradecanoyl, iso-C15) + CoA | cytosol | 2.3.1.15 | (WP_001272796.1 or HMPREF9531_RS03025) or (HMPREF9531_RS20945 and HMPREF9531_RS19670) | -
isopentadecanoyl-1-acylglycerol-3-phosphate O-acyltransferase | 1-isopentadecanoyl-sn-glycerol 3-phosphate (13-methyl-tetradecanoyl, iso-C15) + fa3coa,Iso-C15:0 CoA Isopentadecanoyl-CoA -> CoA + H+ + 1,2-diisopentadecanoyl-sn-glycerol 3-phosphate (13-methyl-tetradecanoyl, iso-C15) | cytosol | 2.3.1.51 | WP_000965712.1 or WP_001443202.1 or HMPREF9531_RS20690 | -
isopentadecanoyl-phosphatidate cytidylyltransferase | CTP + H+ + 1,2-diisopentadecanoyl-sn-glycerol 3-phosphate (13-methyl-tetradecanoyl, iso-C15) -> CDP-1,2-diisopentadecanoylglycerol (13-methyl-tetradecanoyl, iso-C15) + Diphosphate | cytosol | 2.7.7.41 | HMPREF9531_RS17680 or HMPREF9531_RS01965 or WP_000922440.1 | -
isopentadecanoyl-CDPdiacylglycerolsn-glycerol-3-phosphate 3-phosphatidyltransferase | CDP-1,2-diisopentadecanoylglycerol (13-methyl-tetradecanoyl, iso-C15) + Glycerol 3-phosphate -> CMP + H+ + Phosphatidylglycerophosphate (13-methyltetradecanoyl, iso-C15) | cytosol | 2.7.8.5 | WP_001160187.1 or HMPREF9531_RS01470 or HMPREF9531_RS17685 | -
isopentadecanoyl-Phosphatidylglycerophosphate phosphohydrolase | H2O + Phosphatidylglycerophosphate (13-methyltetradecanoyl, iso-C15) -> Phosphatidylglycerol (13-methyltetradecanoyl, iso-C15) + phosphate | cytosol | 3.1.3.27 | (HMPREF9531_RS06515 or WP_000154049.1) or (HMPREF9531_RS22135 or WP_001256548.1) | -
isopentadecanoyl-CDPdiacylglycerol-serine O-phosphatidyltransferase | CDP-1,2-diisopentadecanoylglycerol (13-methyl-tetradecanoyl, iso-C15) + L-serine -> CMP + H+ + Phosphatidylserine (13-methyl-tetradecanoyl, iso-C15) | cytosol | 2.7.8.8 | HMPREF9531_RS11865 | -
isopentadecanoyl-phosphatidylserine decarboxylase | H+ + Phosphatidylserine (13-methyl-tetradecanoyl, iso-C15) -> CO2 + Phosphatidylethanolamine (13-methyl-tetradecanoyl, iso-C15) | cytosol | 4.1.1.65 | HMPREF9531_RS19070 | -
isohexadecanoyl-glycerol-3-phosphate O-acyltransferase | Glycerol 3-phosphate + H+ + fa6coa,Iso-C16:0 CoA Isohexadecanoyl-CoA -> 1-isohexadecanoyl-sn-glycerol 3-phosphate (14-methyl-pentadecanoyl, iso-C16) + CoA | cytosol | 2.3.1.15 | (WP_001272796.1 or HMPREF9531_RS03025) or (HMPREF9531_RS20945 and HMPREF9531_RS19670) | -
isohexadecanoyl-1-acylglycerol-3-phosphate O-acyltransferase | 1-isohexadecanoyl-sn-glycerol 3-phosphate (14-methyl-pentadecanoyl, iso-C16) + fa6coa,Iso-C16:0 CoA Isohexadecanoyl-CoA -> CoA + H+ + 1,2-diisohexadecanoyl-sn-glycerol 3-phosphate (14-methyl-pentadecanoyl, iso-C16) | cytosol | 2.3.1.51 | HMPREF9531_RS20690 or WP_000965712.1 or WP_001443202.1 | -
isohexadecanoyl-phosphatidate cytidylyltransferase | CTP + H+ + 1,2-diisohexadecanoyl-sn-glycerol 3-phosphate (14-methyl-pentadecanoyl, iso-C16) -> CDP-1,2-diisohexadecanoylglycerol (14-methyl-pentadecanoyl, iso-C16) + Diphosphate | cytosol | 2.7.7.41 | HMPREF9531_RS17680 or HMPREF9531_RS01965 or WP_000922440.1 | -
isohexadecanoyl-CDPdiacylglycerolsn-glycerol-3-phosphate 3-phosphatidyltransferase | CDP-1,2-diisohexadecanoylglycerol (14-methyl-pentadecanoyl, iso-C16) + Glycerol 3-phosphate -> CMP + H+ + Phosphatidylglycerophosphate (14-methylpentadecanoyl, iso-C16) | cytosol | 2.7.8.5 | HMPREF9531_RS17685 or HMPREF9531_RS01470 or WP_001160187.1 | -
isohexadecanoyl-Phosphatidylglycerophosphate phosphohydrolase | H2O + Phosphatidylglycerophosphate (14-methylpentadecanoyl, iso-C16) -> Phosphatidylglycerol (14-methylpentadecanoyl, iso-C16) + phosphate | cytosol | 3.1.3.27 | (WP_000154049.1 or HMPREF9531_RS06515) or (WP_001256548.1 or HMPREF9531_RS22135) | -
isohexadecanoyl-CDPdiacylglycerol-serine O-phosphatidyltransferase | CDP-1,2-diisohexadecanoylglycerol (14-methyl-pentadecanoyl, iso-C16) + L-serine -> CMP + H+ + Phosphatidylserine (14-methyl-pentadecanoyl, iso-C16) | cytosol | 2.7.8.8 | HMPREF9531_RS11865 | -
isohexadecanoyl-phosphatidylserine decarboxylase | H+ + Phosphatidylserine (14-methyl-pentadecanoyl, iso-C16) -> CO2 + Phosphatidylethanolamine (14-methyl-pentadecanoyl, iso-C16) | cytosol | 4.1.1.65 | HMPREF9531_RS19070 | -
isoheptadecanoyl-glycerol-3-phosphate O-acyltransferase | Glycerol 3-phosphate + fa11coa, Iso-C17:0 CoA Isoheptadecanoyl-CoA -> 1-isoheptadecanoyl-sn-glycerol 3-phosphate (15-methyl-hexadecanoyl, iso-C17) + CoA | cytosol | 2.3.1.15 | (HMPREF9531_RS03025 or WP_001272796.1) or (HMPREF9531_RS19670 and HMPREF9531_RS20945) | -
isoheptadecanoyl-1-acylglycerol-3-phosphate O-acyltransferase | 1-isoheptadecanoyl-sn-glycerol 3-phosphate (15-methyl-hexadecanoyl, iso-C17) + fa11coa, Iso-C17:0 CoA Isoheptadecanoyl-CoA -> CoA + 1,2-diisoheptadecanoyl-sn-glycerol 3-phosphate (15-methyl-hexadecanoyl, iso-C17) | cytosol | 2.3.1.51 | WP_001443202.1 or WP_000965712.1 or HMPREF9531_RS20690 | -
isoheptadecanoyl-phosphatidate cytidylyltransferase | CTP + H+ + 1,2-diisoheptadecanoyl-sn-glycerol 3-phosphate (15-methyl-hexadecanoyl, iso-C17) -> CDP-1,2-diisoheptadecanoylglycerol (15-methyl-hexadecanoyl, iso-C17) + Diphosphate | cytosol | 2.7.7.41 | HMPREF9531_RS17680 or HMPREF9531_RS01965 or WP_000922440.1 | -
isoheptadecanoyl-CDPdiacylglycerolsn-glycerol-3-phosphate 3-phosphatidyltransferase | CDP-1,2-diisoheptadecanoylglycerol (15-methyl-hexadecanoyl, iso-C17) + Glycerol 3-phosphate -> CMP + H+ + Phosphatidylglycerophosphate (15-methyl-hexadecanoyl, iso-C17) | cytosol | 2.7.8.5 | HMPREF9531_RS17685 or HMPREF9531_RS01470 or WP_001160187.1 | -
isoheptadecanoyl-Phosphatidylglycerophosphate phosphohydrolase | H2O + Phosphatidylglycerophosphate (15-methyl-hexadecanoyl, iso-C17) -> Phosphatidylglycerol (15-methyl-hexadecanoyl, iso-C17) + phosphate | cytosol | 3.1.3.27 | (WP_000154049.1 or HMPREF9531_RS06515) or (WP_001256548.1 or HMPREF9531_RS22135) | -
isoheptadecanoyl-CDPdiacylglycerol-serine O-phosphatidyltransferase | CDP-1,2-diisoheptadecanoylglycerol (15-methyl-hexadecanoyl, iso-C17) + L-serine -> CMP + H+ + Phosphatidylserine (15-methyl-hexadecanoyl, iso-C17) | cytosol | 2.7.8.8 | HMPREF9531_RS11865 | -
isoheptadecanoyl-phosphatidylserine decarboxylase | H+ + Phosphatidylserine (15-methyl-hexadecanoyl, iso-C17) -> CO2 + Phosphatidylethanolamine (15-methyl-hexadecanoyl, iso-C17) | cytosol | 4.1.1.65 | HMPREF9531_RS19070 | -
Glycerol-3-Phosphate Dehydrogenase (NAD) | Glycerol 3-phosphate + NAD+ <-> Dihydroxyacetone phosphate + H+ + NADH | cytosol | 1.1.1.94 | HMPREF9531_RS09445 or HMPREF9531_RS09445 | -
Alkaline Phosphatase | Dihydroxyacetone phosphate + H2O -> glycerone + phosphate | cytosol | 3.1.3.1 | WP_000114254.1 | -
Acyl-CoA:glycerone-phosphate O-acyltransferase | Acyl coenzyme A + Dihydroxyacetone phosphate <-> 1-acylglycerone 3-phosphate(2-) + CoA + H+ | cytosol | - | WP_001122785.1 or HMPREF9531_RS03200 | -
glycerol-3-phosphate dehydrogenase (NADP) | Glycerol 3-phosphate + NADP+ -> Dihydroxyacetone phosphate + H+ + NADPH | cytosol | 1.1.1.94 | HMPREF9531_RS09445 or HMPREF9531_RS09445 | -
glycerol-3-phosphate dehydrogenase (ubiquinone-8) | Glycerol 3-phosphate + Ubiquinone-8 -> Dihydroxyacetone phosphate + Ubiquinol-8 | cytosol | 1.1.99.5 | WP_000448156.1 | -
glycerol-3-phosphate dehydrogenase (menaquinone-8) | Glycerol 3-phosphate + Menaquinone 8 -> Dihydroxyacetone phosphate + Menaquinol 8 | cytosol | 1.1.99.5 | HMPREF9531_RS08885 or (HMPREF9531_RS11050 and (HMPREF9531_RS11045 or WP_001327512.1)) | -
glycerol-3-phosphate dehydrogenase (demethylmenaquinone-8) | 2-Demethylmenaquinone 8 + Glycerol 3-phosphate -> 2-Demethylmenaquinol 8 + Dihydroxyacetone phosphate | cytosol | 1.1.99.5 | HMPREF9531_RS08885 or ((WP_001327512.1 or HMPREF9531_RS11045) and HMPREF9531_RS11050) | -
glycerol 3 phosphate dehydrogenase FAD irreversible | FAD + Glycerol 3-phosphate -> Dihydroxyacetone phosphate + FADH2 | cytosol | - | (WP_001327512.1 or HMPREF9531_RS11045) or HMPREF9531_RS08885 or HMPREF9531_RS11050 or WP_000448156.1 | -
Phosphatidylserine syntase (n-C14:0) | CDP-1,2-ditetradecanoylglycerol + L-serine -> CMP + H+ + phosphatidylserine (ditetradecanoyl, n-C14:0) | cytosol | 2.7.8.8 | HMPREF9531_RS11865 | -
Phosphatidylserine decarboxylase (n-C14:0) | H+ + phosphatidylserine (ditetradecanoyl, n-C14:0) -> CO2 + phosphatidylethanolamine (ditetradecanoyl, n-C14:0) | cytosol | 4.1.1.65 | HMPREF9531_RS19070 | -
N-Acyl-L-amino-acid amidohydrolase | N-Acyl-L-amino acid + H2O <-> R total + H+ + L-2-Amino acid | cytosol | - | WP_001277797.1 | -
6-carboxyhexanoate-CoA ligase | ATP + CoA + Pimelate -> AMP + Pimeloyl-CoA + Diphosphate | cytosol | 6.2.1.14 | - | -
diacylglycerol kinase (n-C12:0) | 1,2-Diacyl-sn-glycerol (didodecanoyl, n-C12:0) + ATP -> ADP + H+ + 1,2-didodecanoyl-sn-glycerol 3-phosphate | cytosol | 2.7.1.107 | WP_000002907.1 or HMPREF9531_RS03020 | -
diacylglycerol kinase (n-C14:0) | 1,2-Diacyl-sn-glycerol (ditetradecanoyl, n-C14:0) + ATP -> ADP + H+ + 1,2-ditetradecanoyl-sn-glycerol 3-phosphate | cytosol | 2.7.1.107 | HMPREF9531_RS03020 or WP_000002907.1 | -
diacylglycerol kinase (n-C14:1) | 1,2-Diacyl-sn-glycerol (ditetradec-7-enoyl, n-C14:1) + ATP -> ADP + H+ + 1,2-ditetradec-7-enoyl-sn-glycerol 3-phosphate | cytosol | 2.7.1.107 | HMPREF9531_RS03020 or WP_000002907.1 | -
diacylglycerol kinase (n-C16:0) | 1,2-Diacyl-sn-glycerol (dihexadecanoyl, n-C16:0) + ATP -> ADP + H+ + 1,2-dihexadecanoyl-sn-glycerol 3-phosphate | cytosol | 2.7.1.107 | HMPREF9531_RS03020 or WP_000002907.1 | -
diacylglycerol kinase (n-C16:1) | 1,2-Diacyl-sn-glycerol (dihexadec-9-enoyl, n-C16:1) + ATP -> ADP + H+ + 1,2-dihexadec-9-enoyl-sn-glycerol 3-phosphate | cytosol | 2.7.1.107 | HMPREF9531_RS03020 or WP_000002907.1 | -
diacylglycerol kinase (n-C18:0) | 1,2-Diacyl-sn-glycerol (dioctadecanoyl, n-C18:0) + ATP -> ADP + H+ + 1,2-dioctadecanoyl-sn-glycerol 3-phosphate | cytosol | 2.7.1.107 | HMPREF9531_RS03020 or WP_000002907.1 | -
diacylglycerol kinase (n-C18:1) | 1,2-Diacyl-sn-glycerol (dioctadec-11-enoyl, n-C18:1) + ATP -> ADP + H+ + 1,2-dioctadec-11-enoyl-sn-glycerol 3-phosphate | cytosol | 2.7.1.107 | WP_000002907.1 or HMPREF9531_RS03020 | -
Ethanolamine-Phosphate Cytidylyltransferase | (2-Aminoethyl)phosphonate + CTP + H+ -> CMP-2-aminoethylphosphonate + Diphosphate | cytosol | 2.7.7.14 | HMPREF9531_RS04940 | -
Glycerophosphodiester Phosphodiesterase (Glycerophosphocholine) | sn-Glycero-3-phosphocholine + H2O -> Choline + Glycerol 3-phosphate + H+ | cytosol | 3.1.4.2, 3.1.4.46 | (WP_000779093.1 or HMPREF9531_RS09030 or WP_000073572.1) or HMPREF9531_RS11060 | -
Choline dehydrogenase (NADP) | Choline + NADP+ <-> betaine aldehyde + H+ + NADPH | cytosol | - | HMPREF9531_RS05110 or WP_000234746.1 or WP_001528388.1 or HMPREF9531_RS21540 or HMPREF9531_RS17325 or HMPREF9531_RS16125 or HMPREF9531_RS11660 or WP_000737369.1 or HMPREF9531_RS21390 | -
Phosphatidylcholine:Sterol O-Acyltransferase | cholesterol + Phosphatidylcholine -> lysophosphatidylcholine + cholesterol ester | cytosol | 2.3.1.43 | WP_000638120.1 or WP_000524962.1 or HMPREF9531_RS02555 | -
Lysolecithin 2,3-acylmutase | 2-Acyl-Sn-Glycero-3-Phosphocholine <-> lysophosphatidylcholine | cytosol | - | HMPREF9531_RS04250 or WP_000071136.1 | -
anteisoheptadecanoyl-Diacylglycerol kinase | 1,2-Dianteisoheptadecanoyl-sn-glycerol + ATP -> ADP + H+ + 1,2-dianteisoheptadecanoyl-sn-glycerol 3-phosphate (14-methyl-hexadecanoyl, anteiso-C17) | cytosol | 2.7.1.107 | HMPREF9531_RS03020 or WP_000002907.1 | -
anteisopentadecanoyl-Diacylglycerol kinase | 1,2-Dianteisopentadecanoyl-sn-glycerol + ATP -> ADP + H+ + 1,2-dianteisopentadecanoyl-sn-glycerol 3-phosphate (12-methyl-tetradecanoyl, anteiso-C15) | cytosol | 2.7.1.107 | WP_000002907.1 or HMPREF9531_RS03020 | -
isoheptadecanoyl-Diacylglycerol kinase | 1,2-Diisoheptadecanoyl-sn-glycerol + ATP -> ADP + H+ + 1,2-diisoheptadecanoyl-sn-glycerol 3-phosphate (15-methyl-hexadecanoyl, iso-C17) | cytosol | 2.7.1.107 | HMPREF9531_RS03020 or WP_000002907.1 | -
isohexadecanoyl-Diacylglycerol kinase | 1,2-Diisohexadecanoyl-sn-glycerol + ATP -> ADP + H+ + 1,2-diisohexadecanoyl-sn-glycerol 3-phosphate (14-methyl-pentadecanoyl, iso-C16) | cytosol | 2.7.1.107 | HMPREF9531_RS03020 or WP_000002907.1 | -
isopentadecanoyl-Diacylglycerol kinase | 1,2-Diisopentadecanoyl-sn-glycerol + ATP -> ADP + H+ + 1,2-diisopentadecanoyl-sn-glycerol 3-phosphate (13-methyl-tetradecanoyl, iso-C15) | cytosol | 2.7.1.107 | WP_000002907.1 or HMPREF9531_RS03020 | -
isotetradecanoyl-Diacylglycerol kinase | 1,2-Diisotetradecanoyl-sn-glycerol + ATP -> ADP + H+ + 1,2-diisotetradecanoyl-sn-glycerol 3-phosphate (12-methyl-tridecanoyl, iso-C14) | cytosol | 2.7.1.107 | HMPREF9531_RS03020 or WP_000002907.1 | -
Lysophospholipase L1 (2-acylglycerophosphoethanolamine, n-C12:0) | 1-Acyl-sn-glycero-3-phosphoethanolamine (n-C12:0) + H2O -> laurate + sn-Glycero-3-phosphoethanolamine + H+ | cytosol | 3.1.1.5 | WP_000487654.1 or HMPREF9531_RS08430 | -
Glycerophosphodiester phosphodiesterase (Glycerophosphoethanolamine) | sn-Glycero-3-phosphoethanolamine + H2O -> Ethanolamine + Glycerol 3-phosphate + H+ | cytosol | 3.1.4.46 | (WP_000073572.1 or HMPREF9531_RS09030 or WP_000779093.1) or HMPREF9531_RS11060 | -
Lysophospholipase L1 (2-acylglycerophosphoethanolamine, n-C14:0) | 1-Acyl-sn-glycero-3-phosphoethanolamine (n-C14:0) + H2O -> sn-Glycero-3-phosphoethanolamine + H+ + tetradecanoate (n-C14:0) | cytosol | 3.1.1.5 | HMPREF9531_RS08430 or WP_000487654.1 | -
Lysophospholipase L1 (2-acylglycerophosphoethanolamine, n-C14:1) | 1-Acyl-sn-glycero-3-phosphoethanolamine (n-C14:1) + H2O -> sn-Glycero-3-phosphoethanolamine + H+ + tetradecenoate (n-C14:1) | cytosol | 3.1.1.5 | HMPREF9531_RS08430 or WP_000487654.1 | -
Lysophospholipase L1 (2-acylglycerophosphoethanolamine, n-C16:0) | 1-Acyl-sn-glycero-3-phosphoethanolamine (n-C16:0) + H2O -> sn-Glycero-3-phosphoethanolamine + H+ + Hexadecanoate (n-C16:0) | cytosol | 3.1.1.5 | WP_000487654.1 or HMPREF9531_RS08430 | -
Lysophospholipase L1 (2-acylglycerophosphoethanolamine, n-C16:1) | 1-Acyl-sn-glycero-3-phosphoethanolamine (n-C16:1) + H2O -> sn-Glycero-3-phosphoethanolamine + H+ + Hexadecenoate (n-C16:1) | cytosol | 3.1.1.5 | WP_000487654.1 or HMPREF9531_RS08430 | -
Lysophospholipase L1 (2-acylglycerophosphoethanolamine, n-C18:0) | 1-Acyl-sn-glycero-3-phosphoethanolamine (n-C18:0) + H2O -> sn-Glycero-3-phosphoethanolamine + H+ + octadecanoate (n-C18:0) | cytosol | 3.1.1.5 | WP_000487654.1 or HMPREF9531_RS08430 | -
Lysophospholipase L1 (2-acylglycerophosphoethanolamine, n-C18:1) | 1-Acyl-sn-glycero-3-phosphoethanolamine (n-C18:1) + H2O -> sn-Glycero-3-phosphoethanolamine + H+ + octadecenoate (n-C18:1) | cytosol | 3.1.1.5 | WP_000487654.1 or HMPREF9531_RS08430 | -
Lysophospholipase L1 (2-acylglycerophosphoglycerol, n-C12:0) | 1-Acyl-sn-glycero-3-phosphoglycerol (n-C12:0) + H2O -> laurate + Glycerophosphoglycerol + H+ | cytosol | 3.1.1.5 | HMPREF9531_RS08430 or WP_000487654.1 | -
Glycerophosphodiester phosphodiesterase (Glycerophosphoglycerol) | Glycerophosphoglycerol + H2O -> Glycerol 3-phosphate + Glycerol + H+ | cytosol | 3.1.4.46 | (WP_000073572.1 or WP_000779093.1 or HMPREF9531_RS09030) or HMPREF9531_RS11060 | -
Lysophospholipase L1 (2-acylglycerophosphoglycerol, n-C14:0) | 1-Acyl-sn-glycero-3-phosphoglycerol (n-C14:0) + H2O -> Glycerophosphoglycerol + H+ + tetradecanoate (n-C14:0) | cytosol | 3.1.1.5 | HMPREF9531_RS08430 or WP_000487654.1 | -
Lysophospholipase L1 (2-acylglycerophosphoglycerol, n-C14:1) | 1-Acyl-sn-glycero-3-phosphoglycerol (n-C14:1) + H2O -> Glycerophosphoglycerol + H+ + tetradecenoate (n-C14:1) | cytosol | 3.1.1.5 | HMPREF9531_RS08430 or WP_000487654.1 | -
Lysophospholipase L1 (2-acylglycerophosphoglycerol, n-C16:0) | 1-Acyl-sn-glycero-3-phosphoglycerol (n-C16:0) + H2O -> Glycerophosphoglycerol + H+ + Hexadecanoate (n-C16:0) | cytosol | 3.1.1.5 | WP_000487654.1 or HMPREF9531_RS08430 | -
Lysophospholipase L1 (2-acylglycerophosphoglycerol, n-C16:1) | 1-Acyl-sn-glycero-3-phosphoglycerol (n-C16:1) + H2O -> Glycerophosphoglycerol + H+ + Hexadecenoate (n-C16:1) | cytosol | 3.1.1.5 | HMPREF9531_RS08430 or WP_000487654.1 | -
Lysophospholipase L1 (2-acylglycerophosphoglycerol, n-C18:0) | 1-Acyl-sn-glycero-3-phosphoglycerol (n-C18:0) + H2O -> Glycerophosphoglycerol + H+ + octadecanoate (n-C18:0) | cytosol | 3.1.1.5 | WP_000487654.1 or HMPREF9531_RS08430 | -
Lysophospholipase L1 (2-acylglycerophosphoglycerol, n-C18:1) | 1-Acyl-sn-glycero-3-phosphoglycerol (n-C18:1) + H2O -> Glycerophosphoglycerol + H+ + octadecenoate (n-C18:1) | cytosol | 3.1.1.5 | WP_000487654.1 or HMPREF9531_RS08430 | -
Lysophospholipase L2 (2-acylglycerophosphotidate, n-C12:0) | 2-dodecanoyl-sn-glycerol 3-phosphate + H2O -> laurate + Glycerol 3-phosphate + 2 H+ | cytosol | 3.1.1.5 | WP_000487654.1 or HMPREF9531_RS08430 | -
Lysophospholipase L2 (2-acylglycerophosphotidate, n-C14:0) | 2-tetradecanoyl-sn-glycerol 3-phosphate + H2O -> Glycerol 3-phosphate + 2 H+ + tetradecanoate (n-C14:0) | cytosol | 3.1.1.5 | WP_000487654.1 or HMPREF9531_RS08430 | -
Lysophospholipase L2 (2-acylglycerophosphotidate, n-C14:1) | 2-tetradec-7-enoyl-sn-glycerol 3-phosphate + H2O -> Glycerol 3-phosphate + 2 H+ + tetradecenoate (n-C14:1) | cytosol | 3.1.1.5 | HMPREF9531_RS08430 or WP_000487654.1 | -
Lysophospholipase L2 (2-acylglycerophosphotidate, n-C16:0) | 2-hexadecanoyl-sn-glycerol 3-phosphate + H2O -> Glycerol 3-phosphate + 2 H+ + Hexadecanoate (n-C16:0) | cytosol | 3.1.1.5 | HMPREF9531_RS08430 or WP_000487654.1 | -
Lysophospholipase L2 (2-acylglycerophosphotidate, n-C16:1) | 2-hexadec-9-enoyl-sn-glycerol 3-phosphate + H2O -> Glycerol 3-phosphate + 2 H+ + Hexadecenoate (n-C16:1) | cytosol | 3.1.1.5 | HMPREF9531_RS08430 or WP_000487654.1 | -
Lysophospholipase L2 (2-acylglycerophosphotidate, n-C18:0) | 2-octadecanoyl-sn-glycerol 3-phosphate + H2O -> Glycerol 3-phosphate + 2 H+ + octadecanoate (n-C18:0) | cytosol | 3.1.1.5 | HMPREF9531_RS08430 or WP_000487654.1 | -
Lysophospholipase L2 (2-acylglycerophosphotidate, n-C18:1) | 2-octadec-11-enoyl-sn-glycerol 3-phosphate + H2O -> Glycerol 3-phosphate + 2 H+ + octadecenoate (n-C18:1) | cytosol | 3.1.1.5 | WP_000487654.1 or HMPREF9531_RS08430 | -
Lysophospholipase L2 (2-acylglycerophosphoethanolamine, n-C12:0) | 2-Acyl-sn-glycero-3-phosphoethanolamine (n-C12:0) + H2O -> laurate + sn-Glycero-3-phosphoethanolamine + H+ | cytosol | 3.1.1.5 | HMPREF9531_RS08430 or WP_000487654.1 | -
Lysophospholipase L2 (2-acylglycerophosphoethanolamine, n-C14:0) | 2-Acyl-sn-glycero-3-phosphoethanolamine (n-C14:0) + H2O -> sn-Glycero-3-phosphoethanolamine + H+ + tetradecanoate (n-C14:0) | cytosol | 3.1.1.5 | WP_000487654.1 or HMPREF9531_RS08430 | -
Lysophospholipase L2 (2-acylglycerophosphoethanolamine, n-C14:1) | 2-Acyl-sn-glycero-3-phosphoethanolamine (n-C14:1) + H2O -> sn-Glycero-3-phosphoethanolamine + H+ + tetradecenoate (n-C14:1) | cytosol | 3.1.1.5 | WP_000487654.1 or HMPREF9531_RS08430 | -
Lysophospholipase L2 (2-acylglycerophosphoethanolamine, n-C16:0) | 2-Acyl-sn-glycero-3-phosphoethanolamine (n-C16:0) + H2O -> sn-Glycero-3-phosphoethanolamine + H+ + Hexadecanoate (n-C16:0) | cytosol | 3.1.1.5 | WP_000487654.1 or HMPREF9531_RS08430 | -
Lysophospholipase L2 (2-acylglycerophosphoethanolamine, n-C16:1) | 2-Acyl-sn-glycero-3-phosphoethanolamine (n-C16:1) + H2O -> sn-Glycero-3-phosphoethanolamine + H+ + Hexadecenoate (n-C16:1) | cytosol | 3.1.1.5 | HMPREF9531_RS08430 or WP_000487654.1 | -
Lysophospholipase L2 (2-acylglycerophosphoethanolamine, n-C18:0) | 2-Acyl-sn-glycero-3-phosphoethanolamine (n-C18:0) + H2O -> sn-Glycero-3-phosphoethanolamine + H+ + octadecanoate (n-C18:0) | cytosol | 3.1.1.5 | WP_000487654.1 or HMPREF9531_RS08430 | -
Lysophospholipase L2 (2-acylglycerophosphoethanolamine, n-C18:1) | 2-Acyl-sn-glycero-3-phosphoethanolamine (n-C18:1) + H2O -> sn-Glycero-3-phosphoethanolamine + H+ + octadecenoate (n-C18:1) | cytosol | 3.1.1.5 | HMPREF9531_RS08430 or WP_000487654.1 | -
Lysophospholipase L2 (2-acylglycerophosphoglycerol, n-C12:0) | 2-Acyl-sn-glycero-3-phosphoglycerol (n-C12:0) + H2O -> laurate + Glycerophosphoglycerol + H+ | cytosol | 3.1.1.5 | WP_000487654.1 or HMPREF9531_RS08430 | -
Lysophospholipase L2 (2-acylglycerophosphoglycerol, n-C14:0) | 2-Acyl-sn-glycero-3-phosphoglycerol (n-C14:0) + H2O -> Glycerophosphoglycerol + H+ + tetradecanoate (n-C14:0) | cytosol | 3.1.1.5 | WP_000487654.1 or HMPREF9531_RS08430 | -
Lysophospholipase L2 (2-acylglycerophosphoglycerol, n-C14:1) | 2-Acyl-sn-glycero-3-phosphoglycerol (n-C14:1) + H2O -> Glycerophosphoglycerol + H+ + tetradecenoate (n-C14:1) | cytosol | 3.1.1.5 | WP_000487654.1 or HMPREF9531_RS08430 | -
Lysophospholipase L2 (2-acylglycerophosphoglycerol, n-C16:0) | 2-Acyl-sn-glycero-3-phosphoglycerol (n-C16:0) + H2O -> Glycerophosphoglycerol + H+ + Hexadecanoate (n-C16:0) | cytosol | 3.1.1.5 | WP_000487654.1 or HMPREF9531_RS08430 | -
Lysophospholipase L2 (2-acylglycerophosphoglycerol, n-C16:1) | 2-Acyl-sn-glycero-3-phosphoglycerol (n-C16:1) + H2O -> Glycerophosphoglycerol + H+ + Hexadecenoate (n-C16:1) | cytosol | 3.1.1.5 | HMPREF9531_RS08430 or WP_000487654.1 | -
Lysophospholipase L2 (2-acylglycerophosphoglycerol, n-C18:0) | 2-Acyl-sn-glycero-3-phosphoglycerol (n-C18:0) + H2O -> Glycerophosphoglycerol + H+ + octadecanoate (n-C18:0) | cytosol | 3.1.1.5 | WP_000487654.1 or HMPREF9531_RS08430 | -
Lysophospholipase L2 (2-acylglycerophosphoglycerol, n-C18:1) | 2-Acyl-sn-glycero-3-phosphoglycerol (n-C18:1) + H2O -> Glycerophosphoglycerol + H+ + octadecenoate (n-C18:1) | cytosol | 3.1.1.5 | WP_000487654.1 or HMPREF9531_RS08430 | -
Serine-phosphoethanolamine ethanolaminephosphohydrolase | H2O + Serine phosphoethanolamine <-> O-phosphonatoethanaminium(1-) + H+ + L-serine | cytosol | - | HMPREF9531_RS20790 | -
Phosphoethanolamine Cytidyltransferase | CTP + O-phosphonatoethanaminium(1-) + H+ -> CDP-ethanolamine(1-) + Diphosphate | cytosol | 2.7.7.14 | HMPREF9531_RS04940 | -
Alkyl Acylglycerol Phosphoethanolamine Transferase | 1-alkyl 2-acylglycerol + CDP-ethanolamine(1-) + H+ -> 1-alkyl 2-acylglycerol 3-phosphoethanolamine + CMP + H2O | cytosol | - | HMPREF9531_RS12845 or WP_000964134.1 | -
S-Adenosyl-L-Methionine:Ethanolamine-Phosphate N-Methyltransferase | S-Adenosyl-L-methionine + O-phosphonatoethanaminium(1-) <-> N-methylethanolaminium phosphate(1-) + S-Adenosyl-L-homocysteine + H+ | cytosol | 2.1.1.103 | WP_000139093.1 | -
CTP:N-methylethanolamine-phosphate cytidylyltransferase | N-methylethanolaminium phosphate(1-) + CTP + H+ <-> CDP-N-methylethanolamine + Diphosphate | cytosol | - | HMPREF9531_RS17070 or WP_000246149.1 | -